Valine, leucine and isoleucine degradation in Lactobacillus acidophilus
Subsystem of Lactobacillus acidophilus CIRM-BIA 445 (Tjmoutinho/Lactobacillus), a genome-scale metabolic model of Lactobacillus acidophilus. It holds 4 reactions and 2 genes.
The model file names no subsystems; reactions are grouped by the subsystem or pathway that their identifiers have in BiGG, VMH, KEGG or MetaCyc, so a group may be only a fragment of its pathway.

reaction | equation | compartment | EC | gene rule | PMID
L-Isoleucine:2-oxoglutarate aminotransferase | 2-Oxoglutarate + L-Isoleucine ⇌ L-Glutamate + 3MOP | cytosol | 2.6.1.42 | 1226678_._3_._peg_._1138 | -
L-Valine:2-oxoglutarate aminotransferase | 2-Oxoglutarate + L-Valine ⇌ L-Glutamate + 3-Methyl-2-oxobutanoate | cytosol | 2.6.1.42, 2.6.1.6 | 1226678_._3_._peg_._1138 | -
L-Leucine:2-oxoglutarate aminotransferase | 2-Oxoglutarate + L-Leucine ⇌ L-Glutamate + 4MOP | cytosol | 2.6.1.42, 2.6.1.6, 2.6.1.67 | 1226678_._3_._peg_._1138 | -
acetyl-CoA:propanoyl-CoA 2-C-acetyltransferase | Acetyl-CoA + Propionyl-CoA ⇌ CoA + 2-Methylacetoacetyl-CoA | cytosol | 2.3.1.16, 2.3.1.9 | 1226678_._3_._peg_._432 | -

Genes: 1226678_._3_._peg_._1138, 1226678_._3_._peg_._432